AGORA 1.03 Clostridium sp M62/1: Pentose phosphate pathway
Organism: Clostridium sp M62/1
18 reactions and 19 genes.

reaction | equation | compartment | EC | gene rule | PMID
DRBK: Deoxyribokinase | ATP + 2-deoxy-D-ribose → 2-deoxy-D-ribose 5-phosphate(2-) + ADP + H+ | cytosol | 2.7.1.15 | 411486.3.peg.1996 or 411486.3.peg.861 | -
DRPAr: 2-Deoxy-D-ribose-5-phosphate acetaldehyde-lyase | 2-deoxy-D-ribose 5-phosphate(2-) ⇌ acetaldehyde + Glyceraldehyde 3-phosphate | cytosol | - | 411486.3.peg.2678 | -
EDA_R: 2-dehydro-3-deoxy-D-gluconate-6-phosphate | 2-Dehydro-3-deoxy-D-gluconate 6-phosphate ⇌ Glyceraldehyde 3-phosphate + pyruvate | cytosol | - | 411486.3.peg.3097 or 411486.3.peg.3410 | -
TALA: Transaldolase | Glyceraldehyde 3-phosphate + Sedoheptulose 7-phosphate ⇌ D-Erythrose 4-phosphate + D-Fructose 6-phosphate | cytosol | 2.2.1.2 | 411486.3.peg.1848 | -
FBA3: Sedoheptulose 1,7-bisphosphate D-glyceraldehyde-3-phosphate-lyase | Sedoheptulose 1,7-bisphosphate ⇌ Dihydroxyacetone phosphate + D-Erythrose 4-phosphate | cytosol | 4.1.2, 4.1.2.13 | 411486.3.peg.3385 | -
TKT2: Transketolase | D-Erythrose 4-phosphate + D-xylulose 5-phosphate(2-) ⇌ D-Fructose 6-phosphate + Glyceraldehyde 3-phosphate | cytosol | 2.2.1.1 | 411486.3.peg.1731 | -
TKT1: Transketolase | alpha-D-Ribose 5-phosphate + D-xylulose 5-phosphate(2-) ⇌ Glyceraldehyde 3-phosphate + Sedoheptulose 7-phosphate | cytosol | 2.2.1.1 | 411486.3.peg.1731 | -
PFK_3: ATPSedoheptulose 7-phosphate 1-phosphotransferase | ATP + Sedoheptulose 7-phosphate → ADP + H+ + Sedoheptulose 1,7-bisphosphate | cytosol | 2.7.1, 2.7.1.11 | 411486.3.peg.1601 or 411486.3.peg.2952 or 411486.3.peg.787 | -
r0570: 2-Deoxy-D-Ribose 1-Phosphate 1, 5-Phosphomutase Ec:5.4.2.7 | 2-Deoxy-D-ribose 1-phosphate ⇌ 2-deoxy-D-ribose 5-phosphate(2-) | cytosol | - | 411486.3.peg.2679 | -
PGL: 6-Phosphogluconolactonase | 6-phospho-D-glucono-1,5-lactone + H2O → 6-Phospho-D-gluconate + H+ | cytosol | 3.1.1.31 | 411486.3.peg.2340 | -
PPM: Phosphopentomutase | alpha-D-Ribose 1-phosphate ⇌ alpha-D-Ribose 5-phosphate | cytosol | 5.4.2, 5.4.2.2, 5.4.2.7 | 411486.3.peg.2679 | -
PRPPS: Phosphoribosylpyrophosphate Synthetase | ATP + alpha-D-Ribose 5-phosphate ⇌ AMP + H+ + 5-Phospho-alpha-D-ribose 1-diphosphate | cytosol | 2.7.6.1 | 411486.3.peg.107 or 411486.3.peg.1684 | -
RPI: Ribose-5-Phosphate Isomerase | alpha-D-Ribose 5-phosphate ⇌ D-ribulose 5-phosphate(2-) | cytosol | 5.3.1.6 | 411486.3.peg.3234 | -
RPE: Ribulose 5-Phosphate 3-Epimerase | D-ribulose 5-phosphate(2-) ⇌ D-xylulose 5-phosphate(2-) | cytosol | 5.1.3.1 | 411486.3.peg.139 | -
RBK: Ribokinase | ATP + D-ribose → ADP + H+ + alpha-D-Ribose 5-phosphate | cytosol | 2.7.1.15 | 411486.3.peg.1996 or 411486.3.peg.861 | -
RBK_D: D-Ribulokinase | ATP + D-ribulose → ADP + H+ + D-ribulose 5-phosphate(2-) | cytosol | - | 411486.3.peg.2751 | -
RBK_L1: L-ribulokinase (L-ribulose) | ATP + L-Ribulose → ADP + H+ + L-Ribulose 5-phosphate | cytosol | 2.7.1.16 | 411486.3.peg.2751 | -
XYLK: Xylulokinase | ATP + D-xylulose → ADP + H+ + D-xylulose 5-phosphate(2-) | cytosol | 2.7.1.17 | 411486.3.peg.2313 | -